AGORA2 Staphylococcus aureus M0177: Tyrosine metabolism
Organism: Staphylococcus aureus M0177
3 reactions and 4 genes.

1. prephenate dehydrogenase (PPND), EC 1.3.1.12
   NAD+ + Prephenate => 3-(4-hydroxyphenyl)pyruvate + CO2 + NADH  (cytosol)
   Genes: 1158513.3.875_15.peg

2. Tyrosine Transaminase (TYRTA), EC 2.6.1.1, 2.6.1.5, 2.6.1.57, 2.6.1.9
   2-Oxoglutarate + L-tyrosine <=> 3-(4-hydroxyphenyl)pyruvate + L-glutamate  (cytosol)
   Genes: 1158513.3.1429_21.peg or 1158513.3.240_17.peg

3. PrephenateNADP+ oxidoreductase(decarboxylating) (PPND2), EC 1.3.1.13
   NADP+ + Prephenate => 3-(4-hydroxyphenyl)pyruvate + CO2 + NADPH  (cytosol)
   Genes: UG9_RS08420

Genes: 1158513.3.875_15.peg, UG9_RS08420, 1158513.3.1429_21.peg, 1158513.3.240_17.peg